Aromatic Compounds Degradation, B Ketoadipate pathway in Clostridium aerotolerans DSM 5434
Subsystem of EMBL GEMs Clostridium aerotolerans DSM 5434, a genome-scale metabolic model of Clostridium aerotolerans DSM 5434. It holds 5 reactions and 1 gene.
The model file names no subsystems; reactions are grouped by the subsystem or pathway that their identifiers have in BiGG, VMH, KEGG or MetaCyc, so a group may be only a fragment of its pathway.

reaction | equation | compartment | EC | gene rule | PMID
4HBHYOX: 4 hydroxybenzoate NADPHoxygen oxidoreductase  3 hydroxylating | 4-Hydroxybenzoate + H+ + Nicotinamide adenine dinucleotide phosphate - reduced + O2 => H2O + Nicotinamide adenine dinucleotide phosphate + 3,4-Dihydroxybenzoate | cytosol | 1.14.13.33 | - | -
PCADYOX: Protocatechuate 3 4 dioxygenase | O2 + 3,4-Dihydroxybenzoate => 2 H+ + Cis,cis-Butadiene-1,2,4-tricarboxylate | cytosol | 1.13.11.3 | - | -
MUCCY_kt: MUCCY kt | H+ + Cis,cis-Butadiene-1,2,4-tricarboxylate => 4-Carboxymuconolactone | cytosol | 5.5.1.2 | - | -
OXOAEL: 3-oxoadipate enol-lactone hydrolase | H2O + 5-Oxo-4,5-dihydrofuran-2-acetate => H+ + 3-Oxoadipate | cytosol | 3.1.1.24 | WP_026891262.1 | -
3OADPCOAT: 3-oxoadipate CoA-transferase | Succinyl-CoA + 3-Oxoadipate => 3-Oxoadipyl-CoA + Succinate | cytosol | 2.8.3.6 | - | -